purine nucleobases degradation II (anaerobic) in an organism or community that the file does not name
Subsystem of ec042 (PaulineGHG/aucomana), a genome-scale metabolic model of an organism or community that the file does not name. It holds 16 reactions and 34 genes.

reaction | equation | compartment | EC | gene rule | PMID
Acetate kinase | ATP + acetate ⇌ ADP + acetyl phosphate | cytosol | - | (EC042_3407) or (EC042_2537) or (EC042_2016) | -
phosphate acetyltransferase | phosphate + acetyl-CoA ⇌ acetyl phosphate + CoA | cytosol | - | (EC042_2657) or (EC042_2538) or (EC042_2743) or (EC042_2662) | -
guanine deaminase | H+ + H2O + guanine → ammonium + xanthine | cytosol | - | EC042_3095 | -
xanthine dehydrogenase | NAD+ + xanthine + H2O ⇌ urate + NADH + H+ | cytosol | - | (EC042_3077) or (EC042_3078) or (EC042_3086) or (EC042_3079) or (EC042_0316) or (EC042_0315) or (EC042_0314) | -
L-serine dehydratase 2 (L-serine deaminase 2) | L-serine → H2O + 2-aminoprop-2-enoate | cytosol | - | (EC042_3404) or (EC042_1979) or (EC042_2995) | -
RXN-15124 | 2-aminoprop-2-enoate → 2-iminopropanoate | cytosol | - | - | -
RXN-15127 | H2O + 2-iminopropanoate → pyruvate + ammonium | cytosol | - | - | -
pyruvate oxidoreductase | 2 an oxidized ferredoxin [iron-sulfur] cluster + pyruvate + CoA ⇌ acetyl-CoA + CO2 + 2 a reduced ferredoxin [iron-sulfur] cluster + H+ | cytosol | - | EC042_1068 | -
xanthine dehydrogenase | hypoxanthine + H2O + NAD+ ⇌ 6,8-dihydroxypurine + NADH + H+ | cytosol | - | (EC042_3077) or (EC042_3078) or (EC042_3079) or (EC042_3086) or (EC042_0316) or (EC042_0315) or (EC042_0314) | -
xanthine dehydrogenase | 6,8-dihydroxypurine + H2O + NAD+ → urate + NADH + H+ | cytosol | - | (EC042_3077) or (EC042_3078) or (EC042_3079) or (EC042_3086) or (EC042_0316) or (EC042_0315) or (EC042_0314) | -
xanthine dehydrogenase | H2O + purine + NAD+ → 8-hydroxypurine + NADH + H+ | cytosol | - | (EC042_3079) or (EC042_3077) or (EC042_3078) or (EC042_3086) or (EC042_0316) or (EC042_0315) or (EC042_0314) | -
formate dehydrogenase-O, major subunit | formate + NAD+ ⇌ CO2 + NADH | cytosol | - | (EC042_1604) or (EC042_4450) or (EC042_4268) or (EC042_1608) or (EC042_1607) or (EC042_4266) or (EC042_4267) or (EC042_1059) or (EC042_3879) or (EC042_1633) or (EC042_0994) or (EC042_4270) | -
formyltetrahydrofolate deformylase | an N10-formyltetrahydrofolate + H2O → a tetrahydrofolate + formate + H+ | cytosol | - | EC042_1288 | -
serine hydroxymethyltransferase | L-serine + a tetrahydrofolate ⇌ a 5,10-methylenetetrahydrofolate + glycine + H2O | cytosol | - | EC042_2755 | -
bifunctional protein FolD [includes: methylenetetrahydrofolat dehydrogenase; methenyltetrahydrofolate cyclohydrolase] | a 5,10-methylenetetrahydrofolate + NADP+ ⇌ a 5,10-methenyltetrahydrofolate + NADPH | cytosol | - | EC042_0572 | -
bifunctional protein FolD [includes: methylenetetrahydrofolat dehydrogenase; methenyltetrahydrofolate cyclohydrolase] | a 5,10-methenyltetrahydrofolate + H2O ⇌ an N10-formyltetrahydrofolate + H+ | cytosol | - | EC042_0572 | -

Genes: EC042_1604, EC042_4450, EC042_4268, EC042_1608, EC042_1607, EC042_4266, EC042_4267, EC042_1059, EC042_3879, EC042_1633, EC042_0994, EC042_4270, EC042_3407, EC042_2537, EC042_2016, EC042_1288, EC042_2755, EC042_3095, EC042_0572, EC042_2657, EC042_2538, EC042_2743, EC042_2662, EC042_1068, EC042_3404, EC042_1979, EC042_2995, EC042_3077, EC042_3078, EC042_3079, EC042_3086, EC042_0316, EC042_0315, EC042_0314